Path2Models BMID000000141747: Aminoacyl-tRNA biosynthesis
Organism: Prochlorococcus marinus (strain MIT 9301)
22 reactions and 24 genes.
The model assigns no subsystems; reactions are grouped by the KEGG pathway of their KEGG reaction, so a group may be only a fragment of its pathway. Arrows are two-way because the pipeline did not curate directions.

reaction | equation | compartment | EC | gene rule | PMID
10-Formyltetrahydrofolate:L-methionyl-tRNA N-formyltransferase | (6S)-5,6,7,8-tetrahydrofolate + N-formylmethionyl-tRNA(fMet) <=> 10-formyltetrahydrofolate(2-) + Met-tRNA(Met) | intracellular | 2.1.2.9 | P9301_10271 | -
L-Methionine:tRNAMet ligase (AMP-forming) | H(+) + diphosphate(3-) + AMP + Met-tRNA(Met) <=> ATP + L-methionine zwitterion + tRNA(Met) | intracellular | 6.1.1.10 | P9301_09931 | -
L-Cysteine:tRNA(Cys) ligase (AMP-forming) | H(+) + ATP + L-cysteine zwitterion + tRNA(Cys) <=> diphosphate(3-) + AMP + L-cysteinyl-tRNA(Cys) | intracellular | 6.1.1.16 | P9301_13301 | -
L-glutamate:tRNA(Glu) ligase (AMP-forming) | ATP + L-glutamate + tRNA(Glu) <=> diphosphate(3-) + AMP + L-glutamyl-tRNA(Glu) | intracellular | 6.1.1.17, 6.1.1.24 | P9301_04981 | -
Glu-tRNA(Gln):L-glutamine amido-ligase(ADP-forming) | H2O + ATP + L-glutamine zwitterion + L-glutamyl-tRNA(Glu) <=> 2 H(+) + ADP + L-glutamate + Gln-tRNA(Gln) + phosphate | intracellular | 6.3.5.7 | P9301_00511 or P9301_02571 or P9301_09121 | -
Asp-tRNA(Asn):L-glutamine amido-ligase (ADP-forming) | H2O + ATP + L-glutamine zwitterion + L-aspartyl-tRNA(Asn) <=> 2 H(+) + ADP + L-glutamate + Asn-tRNA(Asn) + phosphate | intracellular | 6.3.5.6 | P9301_00511 or P9301_02571 or P9301_09121 | -
L-Isoleucine:tRNA(Ile) ligase (AMP-forming) | H(+) + diphosphate(3-) + AMP + L-isoleucyl-tRNA(Ile) <=> L-isoleucine zwitterion + ATP + tRNA(Ile) | intracellular | 6.1.1.5 | P9301_02601 | -
L-Histidine:tRNA(His) ligase (AMP-forming) | H(+) + diphosphate(3-) + AMP + L-histidyl-tRNA(His) <=> L-histidine zwitterion + ATP + tRNA(His) | intracellular | 6.1.1.21 | P9301_06491 | -
L-Phenylalanine:tRNA(Ala) ligase (AMP-forming) | H(+) + diphosphate(3-) + AMP + L-phenylalanyl-tRNA(Phe) <=> ATP + tRNA(Phe) + L-phenylalanine | intracellular | 6.1.1.20 | P9301_09891 or P9301_14551 | -
L-Arginine:tRNA(Arg) ligase (AMP-forming) | 2 H(+) + diphosphate(3-) + AMP + Arg-tRNA(Arg) <=> ATP + L-argininium(1+) + tRNA(Arg) | intracellular | 6.1.1.19 | P9301_02071 | -
glycine:tRNA(Gly) ligase (AMP-forming) | H(+) + diphosphate(3-) + AMP + glycyl-tRNA(Gly) <=> glycine + ATP + tRNA(Gly) | intracellular | 6.1.1.14 | P9301_08191 or P9301_13651 | -
L-Aspartate:tRNA(Asp) ligase (AMP-forming) | ATP + L-aspartate(1-) + tRNA(Asp) <=> diphosphate(3-) + AMP + L-aspartyl-tRNA(Asn) | intracellular | 6.1.1.12, 6.1.1.23 | P9301_18791 | -
L-Serine:tRNA(Ser) ligase (AMP-forming) | H(+) + diphosphate(3-) + AMP + L-seryl-tRNA(Ser) <=> ATP + L-serine + tRNA(Ser) | intracellular | 6.1.1.11 | P9301_13891 | -
L-serine:tRNASec ligase (AMP-forming) | H(+) + ATP + L-serine + tRNA(Sec) <=> diphosphate(3-) + AMP + L-seryl-tRNA(Sec) | intracellular | 6.1.1.11 | P9301_13891 | -
L-Valine:tRNAVal ligase (AMP-forming) | H(+) + diphosphate(3-) + AMP + L-valyl-tRNA(Val) <=> L-valine zwitterion + ATP + tRNA(Val) | intracellular | 6.1.1.9 | P9301_18731 | -
L-Alanine:tRNA(Ala) ligase (AMP-forming) | H(+) + diphosphate(3-) + AMP + Ala-tRNA(Ala) <=> ATP + L-alanine zwitterion + tRNA(Ala) | intracellular | 6.1.1.7 | P9301_00471 | -
L-Lysine:tRNALys ligase (AMP-forming) | H(+) + ATP + L-lysinium(1+) + MNXM95609 <=> diphosphate(3-) + AMP + L-lysyl-tRNA(Lys) | intracellular | 6.1.1.6 | P9301_18101 | -
L-Leucine:tRNA(Leu) ligase (AMP-forming) | H(+) + diphosphate(3-) + AMP + Leu-tRNA(Leu) <=> L-leucine zwitterion + ATP + tRNA(Leu) | intracellular | 6.1.1.4 | P9301_09701 | -
L-Threonine:tRNA(Thr) ligase (AMP-forming) | H(+) + diphosphate(3-) + AMP + L-threonyl-tRNA(Thr) <=> L-threonine zwitterion + ATP + tRNA(Thr) | intracellular | 6.1.1.3 | P9301_06231 | -
L-Tryptophan -tRNA(Trp) ligase (AMP-forming) | H(+) + diphosphate(3-) + AMP + L-tryptophyl-tRNA(Trp) <=> ATP + tRNA(Trp) + L-tryptophan zwitterion | intracellular | 6.1.1.2 | P9301_06241 | -
L-Tyrosine:tRNA(Tyr) ligase (AMP-forming) | H(+) + diphosphate(3-) + AMP + L-tyrosyl-tRNA(Tyr) <=> ATP + L-tyrosine zwitterion + tRNA(Tyr) | intracellular | 6.1.1.1 | P9301_15151 | -
L-proline:tRNA(Pro) ligase (AMP-forming) | H(+) + diphosphate(3-) + AMP + L-prolyl-tRNA(Pro) <=> L-proline + ATP + tRNA(Pro) | intracellular | 6.1.1.15 | P9301_05351 | -